One subsystem of ecModel_batch (SysBioChalmers/EnzymeConstrained_humanModels), a genome-scale metabolic model of Homo sapiens: 1094 reactions and 11 genes (part 5 of 7).

reaction | equation | compartment | EC | gene rule | PMID
(reversible) (arm) | ATP + CoA + nervonic acid → pmet_HMR_2978_REV | endoplasmic reticulum | - | ACSL4 or ACSBG1 or ACSL3 or ACSBG2 or SLC27A2 or ACSL1 or ACSL6 or ACSL5 or MEIKIN | -
(reversible) (No1) | 0.0095785 prot_O60488 [extracellular] + pmet_HMR_2978_REV [endoplasmic reticulum] → (15Z)-tetracosenoyl-CoA [endoplasmic reticulum] + AMP [endoplasmic reticulum] + PPi [endoplasmic reticulum] | several | - | ACSL4 | -
(reversible) (No2) | 0.0095785 prot_Q96GR2 [extracellular] + pmet_HMR_2978_REV [endoplasmic reticulum] → (15Z)-tetracosenoyl-CoA [endoplasmic reticulum] + AMP [endoplasmic reticulum] + PPi [endoplasmic reticulum] | several | - | ACSBG1 | -
(reversible) (No3) | 0.0095785 prot_O95573 [extracellular] + pmet_HMR_2978_REV [endoplasmic reticulum] → (15Z)-tetracosenoyl-CoA [endoplasmic reticulum] + AMP [endoplasmic reticulum] + PPi [endoplasmic reticulum] | several | - | ACSL3 | -
(reversible) (No4) | 0.0095785 prot_Q5FVE4 [extracellular] + pmet_HMR_2978_REV [endoplasmic reticulum] → (15Z)-tetracosenoyl-CoA [endoplasmic reticulum] + AMP [endoplasmic reticulum] + PPi [endoplasmic reticulum] | several | - | ACSBG2 | -
(reversible) (No5) | 0.0095785 prot_O14975 [extracellular] + pmet_HMR_2978_REV [endoplasmic reticulum] → (15Z)-tetracosenoyl-CoA [endoplasmic reticulum] + AMP [endoplasmic reticulum] + PPi [endoplasmic reticulum] | several | - | SLC27A2 | -
(reversible) (No6) | 0.0095785 prot_P33121 [extracellular] + pmet_HMR_2978_REV [endoplasmic reticulum] → (15Z)-tetracosenoyl-CoA [endoplasmic reticulum] + AMP [endoplasmic reticulum] + PPi [endoplasmic reticulum] | several | - | ACSL1 | -
(reversible) (No7) | 0.0095785 prot_Q9UKU0 [extracellular] + pmet_HMR_2978_REV [endoplasmic reticulum] → (15Z)-tetracosenoyl-CoA [endoplasmic reticulum] + AMP [endoplasmic reticulum] + PPi [endoplasmic reticulum] | several | - | ACSL6 | -
(reversible) (No8) | 0.0095785 prot_Q9ULC5 [extracellular] + pmet_HMR_2978_REV [endoplasmic reticulum] → (15Z)-tetracosenoyl-CoA [endoplasmic reticulum] + AMP [endoplasmic reticulum] + PPi [endoplasmic reticulum] | several | - | ACSL5 | -
(reversible) (No9) | 0.0095785 prot_A0A087WXM9 [extracellular] + pmet_HMR_2978_REV [endoplasmic reticulum] → (15Z)-tetracosenoyl-CoA [endoplasmic reticulum] + AMP [endoplasmic reticulum] + PPi [endoplasmic reticulum] | several | - | MEIKIN | -
(No2) | 0.00023148 prot_Q96GR2 [extracellular] + pmet_HMR_2978 [endoplasmic reticulum] → ATP [endoplasmic reticulum] + CoA [endoplasmic reticulum] + nervonic acid [endoplasmic reticulum] | several | - | ACSBG1 | -
(No3) | 0.00023148 prot_O95573 [extracellular] + pmet_HMR_2978 [endoplasmic reticulum] → ATP [endoplasmic reticulum] + CoA [endoplasmic reticulum] + nervonic acid [endoplasmic reticulum] | several | - | ACSL3 | -
(No4) | 0.00023148 prot_Q5FVE4 [extracellular] + pmet_HMR_2978 [endoplasmic reticulum] → ATP [endoplasmic reticulum] + CoA [endoplasmic reticulum] + nervonic acid [endoplasmic reticulum] | several | - | ACSBG2 | -
(No5) | 0.00023148 prot_O14975 [extracellular] + pmet_HMR_2978 [endoplasmic reticulum] → ATP [endoplasmic reticulum] + CoA [endoplasmic reticulum] + nervonic acid [endoplasmic reticulum] | several | - | SLC27A2 | -
(No6) | 0.00023148 prot_P33121 [extracellular] + pmet_HMR_2978 [endoplasmic reticulum] → ATP [endoplasmic reticulum] + CoA [endoplasmic reticulum] + nervonic acid [endoplasmic reticulum] | several | - | ACSL1 | -
(No7) | 0.00023148 prot_Q9UKU0 [extracellular] + pmet_HMR_2978 [endoplasmic reticulum] → ATP [endoplasmic reticulum] + CoA [endoplasmic reticulum] + nervonic acid [endoplasmic reticulum] | several | - | ACSL6 | -
(No8) | 0.00023148 prot_Q9ULC5 [extracellular] + pmet_HMR_2978 [endoplasmic reticulum] → ATP [endoplasmic reticulum] + CoA [endoplasmic reticulum] + nervonic acid [endoplasmic reticulum] | several | - | ACSL5 | -
(No9) | 0.00023148 prot_A0A087WXM9 [extracellular] + pmet_HMR_2978 [endoplasmic reticulum] → ATP [endoplasmic reticulum] + CoA [endoplasmic reticulum] + nervonic acid [endoplasmic reticulum] | several | - | MEIKIN | -
(arm) | AMP + hexacosanoyl-CoA + PPi → pmet_HMR_2979 | endoplasmic reticulum | - | ACSL4 or ACSBG1 or ACSL3 or ACSBG2 or SLC27A2 or ACSL1 or ACSL6 or ACSL5 or MEIKIN | -
(No1) | 0.00023148 prot_O60488 [extracellular] + pmet_HMR_2979 [endoplasmic reticulum] → ATP [endoplasmic reticulum] + cerotic acid [endoplasmic reticulum] + CoA [endoplasmic reticulum] | several | - | ACSL4 | -
(reversible) (arm) | ATP + cerotic acid + CoA → pmet_HMR_2979_REV | endoplasmic reticulum | - | ACSL4 or ACSBG1 or ACSL3 or ACSBG2 or SLC27A2 or ACSL1 or ACSL6 or ACSL5 or MEIKIN | -
(reversible) (No1) | 0.0095785 prot_O60488 [extracellular] + pmet_HMR_2979_REV [endoplasmic reticulum] → AMP [endoplasmic reticulum] + hexacosanoyl-CoA [endoplasmic reticulum] + PPi [endoplasmic reticulum] | several | - | ACSL4 | -
(reversible) (No2) | 0.0095785 prot_Q96GR2 [extracellular] + pmet_HMR_2979_REV [endoplasmic reticulum] → AMP [endoplasmic reticulum] + hexacosanoyl-CoA [endoplasmic reticulum] + PPi [endoplasmic reticulum] | several | - | ACSBG1 | -
(reversible) (No3) | 0.0095785 prot_O95573 [extracellular] + pmet_HMR_2979_REV [endoplasmic reticulum] → AMP [endoplasmic reticulum] + hexacosanoyl-CoA [endoplasmic reticulum] + PPi [endoplasmic reticulum] | several | - | ACSL3 | -
(reversible) (No4) | 0.0095785 prot_Q5FVE4 [extracellular] + pmet_HMR_2979_REV [endoplasmic reticulum] → AMP [endoplasmic reticulum] + hexacosanoyl-CoA [endoplasmic reticulum] + PPi [endoplasmic reticulum] | several | - | ACSBG2 | -
(reversible) (No5) | 0.0095785 prot_O14975 [extracellular] + pmet_HMR_2979_REV [endoplasmic reticulum] → AMP [endoplasmic reticulum] + hexacosanoyl-CoA [endoplasmic reticulum] + PPi [endoplasmic reticulum] | several | - | SLC27A2 | -
(reversible) (No6) | 0.0095785 prot_P33121 [extracellular] + pmet_HMR_2979_REV [endoplasmic reticulum] → AMP [endoplasmic reticulum] + hexacosanoyl-CoA [endoplasmic reticulum] + PPi [endoplasmic reticulum] | several | - | ACSL1 | -
(reversible) (No7) | 0.0095785 prot_Q9UKU0 [extracellular] + pmet_HMR_2979_REV [endoplasmic reticulum] → AMP [endoplasmic reticulum] + hexacosanoyl-CoA [endoplasmic reticulum] + PPi [endoplasmic reticulum] | several | - | ACSL6 | -
(reversible) (No8) | 0.0095785 prot_Q9ULC5 [extracellular] + pmet_HMR_2979_REV [endoplasmic reticulum] → AMP [endoplasmic reticulum] + hexacosanoyl-CoA [endoplasmic reticulum] + PPi [endoplasmic reticulum] | several | - | ACSL5 | -
(reversible) (No9) | 0.0095785 prot_A0A087WXM9 [extracellular] + pmet_HMR_2979_REV [endoplasmic reticulum] → AMP [endoplasmic reticulum] + hexacosanoyl-CoA [endoplasmic reticulum] + PPi [endoplasmic reticulum] | several | - | MEIKIN | -
(No2) | 0.00023148 prot_Q96GR2 [extracellular] + pmet_HMR_2979 [endoplasmic reticulum] → ATP [endoplasmic reticulum] + cerotic acid [endoplasmic reticulum] + CoA [endoplasmic reticulum] | several | - | ACSBG1 | -
(No3) | 0.00023148 prot_O95573 [extracellular] + pmet_HMR_2979 [endoplasmic reticulum] → ATP [endoplasmic reticulum] + cerotic acid [endoplasmic reticulum] + CoA [endoplasmic reticulum] | several | - | ACSL3 | -
(No4) | 0.00023148 prot_Q5FVE4 [extracellular] + pmet_HMR_2979 [endoplasmic reticulum] → ATP [endoplasmic reticulum] + cerotic acid [endoplasmic reticulum] + CoA [endoplasmic reticulum] | several | - | ACSBG2 | -
(No5) | 0.00023148 prot_O14975 [extracellular] + pmet_HMR_2979 [endoplasmic reticulum] → ATP [endoplasmic reticulum] + cerotic acid [endoplasmic reticulum] + CoA [endoplasmic reticulum] | several | - | SLC27A2 | -
(No6) | 0.00023148 prot_P33121 [extracellular] + pmet_HMR_2979 [endoplasmic reticulum] → ATP [endoplasmic reticulum] + cerotic acid [endoplasmic reticulum] + CoA [endoplasmic reticulum] | several | - | ACSL1 | -
(No7) | 0.00023148 prot_Q9UKU0 [extracellular] + pmet_HMR_2979 [endoplasmic reticulum] → ATP [endoplasmic reticulum] + cerotic acid [endoplasmic reticulum] + CoA [endoplasmic reticulum] | several | - | ACSL6 | -
(No8) | 0.00023148 prot_Q9ULC5 [extracellular] + pmet_HMR_2979 [endoplasmic reticulum] → ATP [endoplasmic reticulum] + cerotic acid [endoplasmic reticulum] + CoA [endoplasmic reticulum] | several | - | ACSL5 | -
(No9) | 0.00023148 prot_A0A087WXM9 [extracellular] + pmet_HMR_2979 [endoplasmic reticulum] → ATP [endoplasmic reticulum] + cerotic acid [endoplasmic reticulum] + CoA [endoplasmic reticulum] | several | - | MEIKIN | -
(arm) | AMP + hexacosenoyl-CoA + PPi → pmet_HMR_2980 | endoplasmic reticulum | - | ACSL4 or ACSBG1 or ACSL3 or ACSBG2 or SLC27A2 or ACSL1 or ACSL6 or ACSL5 or MEIKIN | -
(No1) | 0.00023148 prot_O60488 [extracellular] + pmet_HMR_2980 [endoplasmic reticulum] → ATP [endoplasmic reticulum] + CoA [endoplasmic reticulum] + ximenic acid [endoplasmic reticulum] | several | - | ACSL4 | -
(reversible) (arm) | ATP + CoA + ximenic acid → pmet_HMR_2980_REV | endoplasmic reticulum | - | ACSL4 or ACSBG1 or ACSL3 or ACSBG2 or SLC27A2 or ACSL1 or ACSL6 or ACSL5 or MEIKIN | -
(reversible) (No1) | 0.0095785 prot_O60488 [extracellular] + pmet_HMR_2980_REV [endoplasmic reticulum] → AMP [endoplasmic reticulum] + hexacosenoyl-CoA [endoplasmic reticulum] + PPi [endoplasmic reticulum] | several | - | ACSL4 | -
(reversible) (No2) | 0.0095785 prot_Q96GR2 [extracellular] + pmet_HMR_2980_REV [endoplasmic reticulum] → AMP [endoplasmic reticulum] + hexacosenoyl-CoA [endoplasmic reticulum] + PPi [endoplasmic reticulum] | several | - | ACSBG1 | -
(reversible) (No3) | 0.0095785 prot_O95573 [extracellular] + pmet_HMR_2980_REV [endoplasmic reticulum] → AMP [endoplasmic reticulum] + hexacosenoyl-CoA [endoplasmic reticulum] + PPi [endoplasmic reticulum] | several | - | ACSL3 | -
(reversible) (No4) | 0.0095785 prot_Q5FVE4 [extracellular] + pmet_HMR_2980_REV [endoplasmic reticulum] → AMP [endoplasmic reticulum] + hexacosenoyl-CoA [endoplasmic reticulum] + PPi [endoplasmic reticulum] | several | - | ACSBG2 | -
(reversible) (No5) | 0.0095785 prot_O14975 [extracellular] + pmet_HMR_2980_REV [endoplasmic reticulum] → AMP [endoplasmic reticulum] + hexacosenoyl-CoA [endoplasmic reticulum] + PPi [endoplasmic reticulum] | several | - | SLC27A2 | -
(reversible) (No6) | 0.0095785 prot_P33121 [extracellular] + pmet_HMR_2980_REV [endoplasmic reticulum] → AMP [endoplasmic reticulum] + hexacosenoyl-CoA [endoplasmic reticulum] + PPi [endoplasmic reticulum] | several | - | ACSL1 | -
(reversible) (No7) | 0.0095785 prot_Q9UKU0 [extracellular] + pmet_HMR_2980_REV [endoplasmic reticulum] → AMP [endoplasmic reticulum] + hexacosenoyl-CoA [endoplasmic reticulum] + PPi [endoplasmic reticulum] | several | - | ACSL6 | -
(reversible) (No8) | 0.0095785 prot_Q9ULC5 [extracellular] + pmet_HMR_2980_REV [endoplasmic reticulum] → AMP [endoplasmic reticulum] + hexacosenoyl-CoA [endoplasmic reticulum] + PPi [endoplasmic reticulum] | several | - | ACSL5 | -
(reversible) (No9) | 0.0095785 prot_A0A087WXM9 [extracellular] + pmet_HMR_2980_REV [endoplasmic reticulum] → AMP [endoplasmic reticulum] + hexacosenoyl-CoA [endoplasmic reticulum] + PPi [endoplasmic reticulum] | several | - | MEIKIN | -
(No2) | 0.00023148 prot_Q96GR2 [extracellular] + pmet_HMR_2980 [endoplasmic reticulum] → ATP [endoplasmic reticulum] + CoA [endoplasmic reticulum] + ximenic acid [endoplasmic reticulum] | several | - | ACSBG1 | -
(No3) | 0.00023148 prot_O95573 [extracellular] + pmet_HMR_2980 [endoplasmic reticulum] → ATP [endoplasmic reticulum] + CoA [endoplasmic reticulum] + ximenic acid [endoplasmic reticulum] | several | - | ACSL3 | -
(No4) | 0.00023148 prot_Q5FVE4 [extracellular] + pmet_HMR_2980 [endoplasmic reticulum] → ATP [endoplasmic reticulum] + CoA [endoplasmic reticulum] + ximenic acid [endoplasmic reticulum] | several | - | ACSBG2 | -
(No5) | 0.00023148 prot_O14975 [extracellular] + pmet_HMR_2980 [endoplasmic reticulum] → ATP [endoplasmic reticulum] + CoA [endoplasmic reticulum] + ximenic acid [endoplasmic reticulum] | several | - | SLC27A2 | -
(No6) | 0.00023148 prot_P33121 [extracellular] + pmet_HMR_2980 [endoplasmic reticulum] → ATP [endoplasmic reticulum] + CoA [endoplasmic reticulum] + ximenic acid [endoplasmic reticulum] | several | - | ACSL1 | -
(No7) | 0.00023148 prot_Q9UKU0 [extracellular] + pmet_HMR_2980 [endoplasmic reticulum] → ATP [endoplasmic reticulum] + CoA [endoplasmic reticulum] + ximenic acid [endoplasmic reticulum] | several | - | ACSL6 | -
(No8) | 0.00023148 prot_Q9ULC5 [extracellular] + pmet_HMR_2980 [endoplasmic reticulum] → ATP [endoplasmic reticulum] + CoA [endoplasmic reticulum] + ximenic acid [endoplasmic reticulum] | several | - | ACSL5 | -
(No9) | 0.00023148 prot_A0A087WXM9 [extracellular] + pmet_HMR_2980 [endoplasmic reticulum] → ATP [endoplasmic reticulum] + CoA [endoplasmic reticulum] + ximenic acid [endoplasmic reticulum] | several | - | MEIKIN | -
(arm) | AMP + linolenoyl-CoA + PPi → pmet_HMR_2981 | endoplasmic reticulum | - | ACSL4 or ACSBG1 or ACSL3 or ACSBG2 or SLC27A2 or ACSL1 or ACSL6 or ACSL5 or MEIKIN | -
(No1) | 0.00023148 prot_O60488 [extracellular] + pmet_HMR_2981 [endoplasmic reticulum] → ATP [endoplasmic reticulum] + CoA [endoplasmic reticulum] + linolenate [endoplasmic reticulum] | several | - | ACSL4 | -
(reversible) (arm) | ATP + CoA + linolenate → pmet_HMR_2981_REV | endoplasmic reticulum | - | ACSL4 or ACSBG1 or ACSL3 or ACSBG2 or SLC27A2 or ACSL1 or ACSL6 or ACSL5 or MEIKIN | -
(reversible) (No1) | 0.0095785 prot_O60488 [extracellular] + pmet_HMR_2981_REV [endoplasmic reticulum] → AMP [endoplasmic reticulum] + linolenoyl-CoA [endoplasmic reticulum] + PPi [endoplasmic reticulum] | several | - | ACSL4 | -
(reversible) (No2) | 0.0095785 prot_Q96GR2 [extracellular] + pmet_HMR_2981_REV [endoplasmic reticulum] → AMP [endoplasmic reticulum] + linolenoyl-CoA [endoplasmic reticulum] + PPi [endoplasmic reticulum] | several | - | ACSBG1 | -
(reversible) (No3) | 0.0095785 prot_O95573 [extracellular] + pmet_HMR_2981_REV [endoplasmic reticulum] → AMP [endoplasmic reticulum] + linolenoyl-CoA [endoplasmic reticulum] + PPi [endoplasmic reticulum] | several | - | ACSL3 | -
(reversible) (No4) | 0.0095785 prot_Q5FVE4 [extracellular] + pmet_HMR_2981_REV [endoplasmic reticulum] → AMP [endoplasmic reticulum] + linolenoyl-CoA [endoplasmic reticulum] + PPi [endoplasmic reticulum] | several | - | ACSBG2 | -
(reversible) (No5) | 0.0095785 prot_O14975 [extracellular] + pmet_HMR_2981_REV [endoplasmic reticulum] → AMP [endoplasmic reticulum] + linolenoyl-CoA [endoplasmic reticulum] + PPi [endoplasmic reticulum] | several | - | SLC27A2 | -
(reversible) (No6) | 0.0095785 prot_P33121 [extracellular] + pmet_HMR_2981_REV [endoplasmic reticulum] → AMP [endoplasmic reticulum] + linolenoyl-CoA [endoplasmic reticulum] + PPi [endoplasmic reticulum] | several | - | ACSL1 | -
(reversible) (No7) | 0.0095785 prot_Q9UKU0 [extracellular] + pmet_HMR_2981_REV [endoplasmic reticulum] → AMP [endoplasmic reticulum] + linolenoyl-CoA [endoplasmic reticulum] + PPi [endoplasmic reticulum] | several | - | ACSL6 | -
(reversible) (No8) | 0.0095785 prot_Q9ULC5 [extracellular] + pmet_HMR_2981_REV [endoplasmic reticulum] → AMP [endoplasmic reticulum] + linolenoyl-CoA [endoplasmic reticulum] + PPi [endoplasmic reticulum] | several | - | ACSL5 | -
(reversible) (No9) | 0.0095785 prot_A0A087WXM9 [extracellular] + pmet_HMR_2981_REV [endoplasmic reticulum] → AMP [endoplasmic reticulum] + linolenoyl-CoA [endoplasmic reticulum] + PPi [endoplasmic reticulum] | several | - | MEIKIN | -
(No2) | 0.00023148 prot_Q96GR2 [extracellular] + pmet_HMR_2981 [endoplasmic reticulum] → ATP [endoplasmic reticulum] + CoA [endoplasmic reticulum] + linolenate [endoplasmic reticulum] | several | - | ACSBG1 | -
(No3) | 0.00023148 prot_O95573 [extracellular] + pmet_HMR_2981 [endoplasmic reticulum] → ATP [endoplasmic reticulum] + CoA [endoplasmic reticulum] + linolenate [endoplasmic reticulum] | several | - | ACSL3 | -
(No4) | 0.00023148 prot_Q5FVE4 [extracellular] + pmet_HMR_2981 [endoplasmic reticulum] → ATP [endoplasmic reticulum] + CoA [endoplasmic reticulum] + linolenate [endoplasmic reticulum] | several | - | ACSBG2 | -
(No5) | 0.00023148 prot_O14975 [extracellular] + pmet_HMR_2981 [endoplasmic reticulum] → ATP [endoplasmic reticulum] + CoA [endoplasmic reticulum] + linolenate [endoplasmic reticulum] | several | - | SLC27A2 | -
(No6) | 0.00023148 prot_P33121 [extracellular] + pmet_HMR_2981 [endoplasmic reticulum] → ATP [endoplasmic reticulum] + CoA [endoplasmic reticulum] + linolenate [endoplasmic reticulum] | several | - | ACSL1 | -
(No7) | 0.00023148 prot_Q9UKU0 [extracellular] + pmet_HMR_2981 [endoplasmic reticulum] → ATP [endoplasmic reticulum] + CoA [endoplasmic reticulum] + linolenate [endoplasmic reticulum] | several | - | ACSL6 | -
(No8) | 0.00023148 prot_Q9ULC5 [extracellular] + pmet_HMR_2981 [endoplasmic reticulum] → ATP [endoplasmic reticulum] + CoA [endoplasmic reticulum] + linolenate [endoplasmic reticulum] | several | - | ACSL5 | -
(No9) | 0.00023148 prot_A0A087WXM9 [extracellular] + pmet_HMR_2981 [endoplasmic reticulum] → ATP [endoplasmic reticulum] + CoA [endoplasmic reticulum] + linolenate [endoplasmic reticulum] | several | - | MEIKIN | -
(arm) | (6Z,9Z,12Z,15Z)-octadecatetraenoyl-CoA + AMP + PPi → pmet_HMR_2982 | endoplasmic reticulum | - | ACSL4 or ACSBG1 or ACSL3 or ACSBG2 or SLC27A2 or ACSL1 or ACSL6 or ACSL5 or MEIKIN | -
(No1) | 0.00023148 prot_O60488 [extracellular] + pmet_HMR_2982 [endoplasmic reticulum] → ATP [endoplasmic reticulum] + CoA [endoplasmic reticulum] + stearidonic acid [endoplasmic reticulum] | several | - | ACSL4 | -
(reversible) (arm) | ATP + CoA + stearidonic acid → pmet_HMR_2982_REV | endoplasmic reticulum | - | ACSL4 or ACSBG1 or ACSL3 or ACSBG2 or SLC27A2 or ACSL1 or ACSL6 or ACSL5 or MEIKIN | -
(reversible) (No1) | 0.0095785 prot_O60488 [extracellular] + pmet_HMR_2982_REV [endoplasmic reticulum] → (6Z,9Z,12Z,15Z)-octadecatetraenoyl-CoA [endoplasmic reticulum] + AMP [endoplasmic reticulum] + PPi [endoplasmic reticulum] | several | - | ACSL4 | -
(reversible) (No2) | 0.0095785 prot_Q96GR2 [extracellular] + pmet_HMR_2982_REV [endoplasmic reticulum] → (6Z,9Z,12Z,15Z)-octadecatetraenoyl-CoA [endoplasmic reticulum] + AMP [endoplasmic reticulum] + PPi [endoplasmic reticulum] | several | - | ACSBG1 | -
(reversible) (No3) | 0.0095785 prot_O95573 [extracellular] + pmet_HMR_2982_REV [endoplasmic reticulum] → (6Z,9Z,12Z,15Z)-octadecatetraenoyl-CoA [endoplasmic reticulum] + AMP [endoplasmic reticulum] + PPi [endoplasmic reticulum] | several | - | ACSL3 | -
(reversible) (No4) | 0.0095785 prot_Q5FVE4 [extracellular] + pmet_HMR_2982_REV [endoplasmic reticulum] → (6Z,9Z,12Z,15Z)-octadecatetraenoyl-CoA [endoplasmic reticulum] + AMP [endoplasmic reticulum] + PPi [endoplasmic reticulum] | several | - | ACSBG2 | -
(reversible) (No5) | 0.0095785 prot_O14975 [extracellular] + pmet_HMR_2982_REV [endoplasmic reticulum] → (6Z,9Z,12Z,15Z)-octadecatetraenoyl-CoA [endoplasmic reticulum] + AMP [endoplasmic reticulum] + PPi [endoplasmic reticulum] | several | - | SLC27A2 | -
(reversible) (No6) | 0.0095785 prot_P33121 [extracellular] + pmet_HMR_2982_REV [endoplasmic reticulum] → (6Z,9Z,12Z,15Z)-octadecatetraenoyl-CoA [endoplasmic reticulum] + AMP [endoplasmic reticulum] + PPi [endoplasmic reticulum] | several | - | ACSL1 | -
(reversible) (No7) | 0.0095785 prot_Q9UKU0 [extracellular] + pmet_HMR_2982_REV [endoplasmic reticulum] → (6Z,9Z,12Z,15Z)-octadecatetraenoyl-CoA [endoplasmic reticulum] + AMP [endoplasmic reticulum] + PPi [endoplasmic reticulum] | several | - | ACSL6 | -
(reversible) (No8) | 0.0095785 prot_Q9ULC5 [extracellular] + pmet_HMR_2982_REV [endoplasmic reticulum] → (6Z,9Z,12Z,15Z)-octadecatetraenoyl-CoA [endoplasmic reticulum] + AMP [endoplasmic reticulum] + PPi [endoplasmic reticulum] | several | - | ACSL5 | -
(reversible) (No9) | 0.0095785 prot_A0A087WXM9 [extracellular] + pmet_HMR_2982_REV [endoplasmic reticulum] → (6Z,9Z,12Z,15Z)-octadecatetraenoyl-CoA [endoplasmic reticulum] + AMP [endoplasmic reticulum] + PPi [endoplasmic reticulum] | several | - | MEIKIN | -
(No2) | 0.00023148 prot_Q96GR2 [extracellular] + pmet_HMR_2982 [endoplasmic reticulum] → ATP [endoplasmic reticulum] + CoA [endoplasmic reticulum] + stearidonic acid [endoplasmic reticulum] | several | - | ACSBG1 | -
(No3) | 0.00023148 prot_O95573 [extracellular] + pmet_HMR_2982 [endoplasmic reticulum] → ATP [endoplasmic reticulum] + CoA [endoplasmic reticulum] + stearidonic acid [endoplasmic reticulum] | several | - | ACSL3 | -
(No4) | 0.00023148 prot_Q5FVE4 [extracellular] + pmet_HMR_2982 [endoplasmic reticulum] → ATP [endoplasmic reticulum] + CoA [endoplasmic reticulum] + stearidonic acid [endoplasmic reticulum] | several | - | ACSBG2 | -
(No5) | 0.00023148 prot_O14975 [extracellular] + pmet_HMR_2982 [endoplasmic reticulum] → ATP [endoplasmic reticulum] + CoA [endoplasmic reticulum] + stearidonic acid [endoplasmic reticulum] | several | - | SLC27A2 | -
(No6) | 0.00023148 prot_P33121 [extracellular] + pmet_HMR_2982 [endoplasmic reticulum] → ATP [endoplasmic reticulum] + CoA [endoplasmic reticulum] + stearidonic acid [endoplasmic reticulum] | several | - | ACSL1 | -
(No7) | 0.00023148 prot_Q9UKU0 [extracellular] + pmet_HMR_2982 [endoplasmic reticulum] → ATP [endoplasmic reticulum] + CoA [endoplasmic reticulum] + stearidonic acid [endoplasmic reticulum] | several | - | ACSL6 | -
(No8) | 0.00023148 prot_Q9ULC5 [extracellular] + pmet_HMR_2982 [endoplasmic reticulum] → ATP [endoplasmic reticulum] + CoA [endoplasmic reticulum] + stearidonic acid [endoplasmic reticulum] | several | - | ACSL5 | -
(No9) | 0.00023148 prot_A0A087WXM9 [extracellular] + pmet_HMR_2982 [endoplasmic reticulum] → ATP [endoplasmic reticulum] + CoA [endoplasmic reticulum] + stearidonic acid [endoplasmic reticulum] | several | - | MEIKIN | -
(arm) | (8Z,11Z,14Z,17Z)-eicosatetraenoyl-CoA + AMP + PPi → pmet_HMR_2983 | endoplasmic reticulum | - | ACSL4 or ACSBG1 or ACSL3 or ACSBG2 or SLC27A2 or ACSL1 or ACSL6 or ACSL5 or MEIKIN | -
(No1) | 0.00023148 prot_O60488 [extracellular] + pmet_HMR_2983 [endoplasmic reticulum] → ATP [endoplasmic reticulum] + CoA [endoplasmic reticulum] + omega-3-arachidonic acid [endoplasmic reticulum] | several | - | ACSL4 | -
(reversible) (arm) | ATP + CoA + omega-3-arachidonic acid → pmet_HMR_2983_REV | endoplasmic reticulum | - | ACSL4 or ACSBG1 or ACSL3 or ACSBG2 or SLC27A2 or ACSL1 or ACSL6 or ACSL5 or MEIKIN | -
(reversible) (No1) | 0.0095785 prot_O60488 [extracellular] + pmet_HMR_2983_REV [endoplasmic reticulum] → (8Z,11Z,14Z,17Z)-eicosatetraenoyl-CoA [endoplasmic reticulum] + AMP [endoplasmic reticulum] + PPi [endoplasmic reticulum] | several | - | ACSL4 | -
(reversible) (No2) | 0.0095785 prot_Q96GR2 [extracellular] + pmet_HMR_2983_REV [endoplasmic reticulum] → (8Z,11Z,14Z,17Z)-eicosatetraenoyl-CoA [endoplasmic reticulum] + AMP [endoplasmic reticulum] + PPi [endoplasmic reticulum] | several | - | ACSBG1 | -
(reversible) (No3) | 0.0095785 prot_O95573 [extracellular] + pmet_HMR_2983_REV [endoplasmic reticulum] → (8Z,11Z,14Z,17Z)-eicosatetraenoyl-CoA [endoplasmic reticulum] + AMP [endoplasmic reticulum] + PPi [endoplasmic reticulum] | several | - | ACSL3 | -
(reversible) (No4) | 0.0095785 prot_Q5FVE4 [extracellular] + pmet_HMR_2983_REV [endoplasmic reticulum] → (8Z,11Z,14Z,17Z)-eicosatetraenoyl-CoA [endoplasmic reticulum] + AMP [endoplasmic reticulum] + PPi [endoplasmic reticulum] | several | - | ACSBG2 | -
(reversible) (No5) | 0.0095785 prot_O14975 [extracellular] + pmet_HMR_2983_REV [endoplasmic reticulum] → (8Z,11Z,14Z,17Z)-eicosatetraenoyl-CoA [endoplasmic reticulum] + AMP [endoplasmic reticulum] + PPi [endoplasmic reticulum] | several | - | SLC27A2 | -
(reversible) (No6) | 0.0095785 prot_P33121 [extracellular] + pmet_HMR_2983_REV [endoplasmic reticulum] → (8Z,11Z,14Z,17Z)-eicosatetraenoyl-CoA [endoplasmic reticulum] + AMP [endoplasmic reticulum] + PPi [endoplasmic reticulum] | several | - | ACSL1 | -
(reversible) (No7) | 0.0095785 prot_Q9UKU0 [extracellular] + pmet_HMR_2983_REV [endoplasmic reticulum] → (8Z,11Z,14Z,17Z)-eicosatetraenoyl-CoA [endoplasmic reticulum] + AMP [endoplasmic reticulum] + PPi [endoplasmic reticulum] | several | - | ACSL6 | -
(reversible) (No8) | 0.0095785 prot_Q9ULC5 [extracellular] + pmet_HMR_2983_REV [endoplasmic reticulum] → (8Z,11Z,14Z,17Z)-eicosatetraenoyl-CoA [endoplasmic reticulum] + AMP [endoplasmic reticulum] + PPi [endoplasmic reticulum] | several | - | ACSL5 | -
(reversible) (No9) | 0.0095785 prot_A0A087WXM9 [extracellular] + pmet_HMR_2983_REV [endoplasmic reticulum] → (8Z,11Z,14Z,17Z)-eicosatetraenoyl-CoA [endoplasmic reticulum] + AMP [endoplasmic reticulum] + PPi [endoplasmic reticulum] | several | - | MEIKIN | -
(No2) | 0.00023148 prot_Q96GR2 [extracellular] + pmet_HMR_2983 [endoplasmic reticulum] → ATP [endoplasmic reticulum] + CoA [endoplasmic reticulum] + omega-3-arachidonic acid [endoplasmic reticulum] | several | - | ACSBG1 | -
(No3) | 0.00023148 prot_O95573 [extracellular] + pmet_HMR_2983 [endoplasmic reticulum] → ATP [endoplasmic reticulum] + CoA [endoplasmic reticulum] + omega-3-arachidonic acid [endoplasmic reticulum] | several | - | ACSL3 | -
(No4) | 0.00023148 prot_Q5FVE4 [extracellular] + pmet_HMR_2983 [endoplasmic reticulum] → ATP [endoplasmic reticulum] + CoA [endoplasmic reticulum] + omega-3-arachidonic acid [endoplasmic reticulum] | several | - | ACSBG2 | -
(No5) | 0.00023148 prot_O14975 [extracellular] + pmet_HMR_2983 [endoplasmic reticulum] → ATP [endoplasmic reticulum] + CoA [endoplasmic reticulum] + omega-3-arachidonic acid [endoplasmic reticulum] | several | - | SLC27A2 | -
(No6) | 0.00023148 prot_P33121 [extracellular] + pmet_HMR_2983 [endoplasmic reticulum] → ATP [endoplasmic reticulum] + CoA [endoplasmic reticulum] + omega-3-arachidonic acid [endoplasmic reticulum] | several | - | ACSL1 | -
(No7) | 0.00023148 prot_Q9UKU0 [extracellular] + pmet_HMR_2983 [endoplasmic reticulum] → ATP [endoplasmic reticulum] + CoA [endoplasmic reticulum] + omega-3-arachidonic acid [endoplasmic reticulum] | several | - | ACSL6 | -
(No8) | 0.00023148 prot_Q9ULC5 [extracellular] + pmet_HMR_2983 [endoplasmic reticulum] → ATP [endoplasmic reticulum] + CoA [endoplasmic reticulum] + omega-3-arachidonic acid [endoplasmic reticulum] | several | - | ACSL5 | -
(No9) | 0.00023148 prot_A0A087WXM9 [extracellular] + pmet_HMR_2983 [endoplasmic reticulum] → ATP [endoplasmic reticulum] + CoA [endoplasmic reticulum] + omega-3-arachidonic acid [endoplasmic reticulum] | several | - | MEIKIN | -
(arm) | (5Z,8Z,11Z,14Z,17Z)-eicosapentaenoyl-CoA + AMP + PPi → pmet_HMR_2984 | endoplasmic reticulum | - | ACSL4 or ACSBG1 or ACSL3 or ACSBG2 or SLC27A2 or ACSL1 or ACSL6 or ACSL5 or MEIKIN | -
(No1) | 0.00023148 prot_O60488 [extracellular] + pmet_HMR_2984 [endoplasmic reticulum] → ATP [endoplasmic reticulum] + CoA [endoplasmic reticulum] + EPA [endoplasmic reticulum] | several | - | ACSL4 | -
(reversible) (arm) | ATP + CoA + EPA → pmet_HMR_2984_REV | endoplasmic reticulum | - | ACSL4 or ACSBG1 or ACSL3 or ACSBG2 or SLC27A2 or ACSL1 or ACSL6 or ACSL5 or MEIKIN | -
(reversible) (No1) | 0.0095785 prot_O60488 [extracellular] + pmet_HMR_2984_REV [endoplasmic reticulum] → (5Z,8Z,11Z,14Z,17Z)-eicosapentaenoyl-CoA [endoplasmic reticulum] + AMP [endoplasmic reticulum] + PPi [endoplasmic reticulum] | several | - | ACSL4 | -
(reversible) (No2) | 0.0095785 prot_Q96GR2 [extracellular] + pmet_HMR_2984_REV [endoplasmic reticulum] → (5Z,8Z,11Z,14Z,17Z)-eicosapentaenoyl-CoA [endoplasmic reticulum] + AMP [endoplasmic reticulum] + PPi [endoplasmic reticulum] | several | - | ACSBG1 | -
(reversible) (No3) | 0.0095785 prot_O95573 [extracellular] + pmet_HMR_2984_REV [endoplasmic reticulum] → (5Z,8Z,11Z,14Z,17Z)-eicosapentaenoyl-CoA [endoplasmic reticulum] + AMP [endoplasmic reticulum] + PPi [endoplasmic reticulum] | several | - | ACSL3 | -
(reversible) (No4) | 0.0095785 prot_Q5FVE4 [extracellular] + pmet_HMR_2984_REV [endoplasmic reticulum] → (5Z,8Z,11Z,14Z,17Z)-eicosapentaenoyl-CoA [endoplasmic reticulum] + AMP [endoplasmic reticulum] + PPi [endoplasmic reticulum] | several | - | ACSBG2 | -
(reversible) (No5) | 0.0095785 prot_O14975 [extracellular] + pmet_HMR_2984_REV [endoplasmic reticulum] → (5Z,8Z,11Z,14Z,17Z)-eicosapentaenoyl-CoA [endoplasmic reticulum] + AMP [endoplasmic reticulum] + PPi [endoplasmic reticulum] | several | - | SLC27A2 | -
(reversible) (No6) | 0.0095785 prot_P33121 [extracellular] + pmet_HMR_2984_REV [endoplasmic reticulum] → (5Z,8Z,11Z,14Z,17Z)-eicosapentaenoyl-CoA [endoplasmic reticulum] + AMP [endoplasmic reticulum] + PPi [endoplasmic reticulum] | several | - | ACSL1 | -
(reversible) (No7) | 0.0095785 prot_Q9UKU0 [extracellular] + pmet_HMR_2984_REV [endoplasmic reticulum] → (5Z,8Z,11Z,14Z,17Z)-eicosapentaenoyl-CoA [endoplasmic reticulum] + AMP [endoplasmic reticulum] + PPi [endoplasmic reticulum] | several | - | ACSL6 | -
(reversible) (No8) | 0.0095785 prot_Q9ULC5 [extracellular] + pmet_HMR_2984_REV [endoplasmic reticulum] → (5Z,8Z,11Z,14Z,17Z)-eicosapentaenoyl-CoA [endoplasmic reticulum] + AMP [endoplasmic reticulum] + PPi [endoplasmic reticulum] | several | - | ACSL5 | -
(reversible) (No9) | 0.0095785 prot_A0A087WXM9 [extracellular] + pmet_HMR_2984_REV [endoplasmic reticulum] → (5Z,8Z,11Z,14Z,17Z)-eicosapentaenoyl-CoA [endoplasmic reticulum] + AMP [endoplasmic reticulum] + PPi [endoplasmic reticulum] | several | - | MEIKIN | -
(No2) | 0.00023148 prot_Q96GR2 [extracellular] + pmet_HMR_2984 [endoplasmic reticulum] → ATP [endoplasmic reticulum] + CoA [endoplasmic reticulum] + EPA [endoplasmic reticulum] | several | - | ACSBG1 | -
(No3) | 0.00023148 prot_O95573 [extracellular] + pmet_HMR_2984 [endoplasmic reticulum] → ATP [endoplasmic reticulum] + CoA [endoplasmic reticulum] + EPA [endoplasmic reticulum] | several | - | ACSL3 | -
(No4) | 0.00023148 prot_Q5FVE4 [extracellular] + pmet_HMR_2984 [endoplasmic reticulum] → ATP [endoplasmic reticulum] + CoA [endoplasmic reticulum] + EPA [endoplasmic reticulum] | several | - | ACSBG2 | -
(No5) | 0.00023148 prot_O14975 [extracellular] + pmet_HMR_2984 [endoplasmic reticulum] → ATP [endoplasmic reticulum] + CoA [endoplasmic reticulum] + EPA [endoplasmic reticulum] | several | - | SLC27A2 | -
(No6) | 0.00023148 prot_P33121 [extracellular] + pmet_HMR_2984 [endoplasmic reticulum] → ATP [endoplasmic reticulum] + CoA [endoplasmic reticulum] + EPA [endoplasmic reticulum] | several | - | ACSL1 | -
(No7) | 0.00023148 prot_Q9UKU0 [extracellular] + pmet_HMR_2984 [endoplasmic reticulum] → ATP [endoplasmic reticulum] + CoA [endoplasmic reticulum] + EPA [endoplasmic reticulum] | several | - | ACSL6 | -
(No8) | 0.00023148 prot_Q9ULC5 [extracellular] + pmet_HMR_2984 [endoplasmic reticulum] → ATP [endoplasmic reticulum] + CoA [endoplasmic reticulum] + EPA [endoplasmic reticulum] | several | - | ACSL5 | -
(No9) | 0.00023148 prot_A0A087WXM9 [extracellular] + pmet_HMR_2984 [endoplasmic reticulum] → ATP [endoplasmic reticulum] + CoA [endoplasmic reticulum] + EPA [endoplasmic reticulum] | several | - | MEIKIN | -
(arm) | (7Z,10Z,13Z,16Z,19Z)-docosapentaenoyl-CoA + AMP + PPi → pmet_HMR_2985 | endoplasmic reticulum | - | ACSL4 or ACSBG1 or ACSL3 or ACSBG2 or SLC27A2 or ACSL1 or ACSL6 or ACSL5 or MEIKIN | -
(No1) | 0.00023148 prot_O60488 [extracellular] + pmet_HMR_2985 [endoplasmic reticulum] → ATP [endoplasmic reticulum] + CoA [endoplasmic reticulum] + DPA [endoplasmic reticulum] | several | - | ACSL4 | -
(reversible) (arm) | ATP + CoA + DPA → pmet_HMR_2985_REV | endoplasmic reticulum | - | ACSL4 or ACSBG1 or ACSL3 or ACSBG2 or SLC27A2 or ACSL1 or ACSL6 or ACSL5 or MEIKIN | -
(reversible) (No1) | 0.0095785 prot_O60488 [extracellular] + pmet_HMR_2985_REV [endoplasmic reticulum] → (7Z,10Z,13Z,16Z,19Z)-docosapentaenoyl-CoA [endoplasmic reticulum] + AMP [endoplasmic reticulum] + PPi [endoplasmic reticulum] | several | - | ACSL4 | -
(reversible) (No2) | 0.0095785 prot_Q96GR2 [extracellular] + pmet_HMR_2985_REV [endoplasmic reticulum] → (7Z,10Z,13Z,16Z,19Z)-docosapentaenoyl-CoA [endoplasmic reticulum] + AMP [endoplasmic reticulum] + PPi [endoplasmic reticulum] | several | - | ACSBG1 | -
(reversible) (No3) | 0.0095785 prot_O95573 [extracellular] + pmet_HMR_2985_REV [endoplasmic reticulum] → (7Z,10Z,13Z,16Z,19Z)-docosapentaenoyl-CoA [endoplasmic reticulum] + AMP [endoplasmic reticulum] + PPi [endoplasmic reticulum] | several | - | ACSL3 | -
(reversible) (No4) | 0.0095785 prot_Q5FVE4 [extracellular] + pmet_HMR_2985_REV [endoplasmic reticulum] → (7Z,10Z,13Z,16Z,19Z)-docosapentaenoyl-CoA [endoplasmic reticulum] + AMP [endoplasmic reticulum] + PPi [endoplasmic reticulum] | several | - | ACSBG2 | -
(reversible) (No5) | 0.0095785 prot_O14975 [extracellular] + pmet_HMR_2985_REV [endoplasmic reticulum] → (7Z,10Z,13Z,16Z,19Z)-docosapentaenoyl-CoA [endoplasmic reticulum] + AMP [endoplasmic reticulum] + PPi [endoplasmic reticulum] | several | - | SLC27A2 | -
(reversible) (No6) | 0.0095785 prot_P33121 [extracellular] + pmet_HMR_2985_REV [endoplasmic reticulum] → (7Z,10Z,13Z,16Z,19Z)-docosapentaenoyl-CoA [endoplasmic reticulum] + AMP [endoplasmic reticulum] + PPi [endoplasmic reticulum] | several | - | ACSL1 | -
(reversible) (No7) | 0.0095785 prot_Q9UKU0 [extracellular] + pmet_HMR_2985_REV [endoplasmic reticulum] → (7Z,10Z,13Z,16Z,19Z)-docosapentaenoyl-CoA [endoplasmic reticulum] + AMP [endoplasmic reticulum] + PPi [endoplasmic reticulum] | several | - | ACSL6 | -
(reversible) (No8) | 0.0095785 prot_Q9ULC5 [extracellular] + pmet_HMR_2985_REV [endoplasmic reticulum] → (7Z,10Z,13Z,16Z,19Z)-docosapentaenoyl-CoA [endoplasmic reticulum] + AMP [endoplasmic reticulum] + PPi [endoplasmic reticulum] | several | - | ACSL5 | -
(reversible) (No9) | 0.0095785 prot_A0A087WXM9 [extracellular] + pmet_HMR_2985_REV [endoplasmic reticulum] → (7Z,10Z,13Z,16Z,19Z)-docosapentaenoyl-CoA [endoplasmic reticulum] + AMP [endoplasmic reticulum] + PPi [endoplasmic reticulum] | several | - | MEIKIN | -
(No2) | 0.00023148 prot_Q96GR2 [extracellular] + pmet_HMR_2985 [endoplasmic reticulum] → ATP [endoplasmic reticulum] + CoA [endoplasmic reticulum] + DPA [endoplasmic reticulum] | several | - | ACSBG1 | -
(No3) | 0.00023148 prot_O95573 [extracellular] + pmet_HMR_2985 [endoplasmic reticulum] → ATP [endoplasmic reticulum] + CoA [endoplasmic reticulum] + DPA [endoplasmic reticulum] | several | - | ACSL3 | -
(No4) | 0.00023148 prot_Q5FVE4 [extracellular] + pmet_HMR_2985 [endoplasmic reticulum] → ATP [endoplasmic reticulum] + CoA [endoplasmic reticulum] + DPA [endoplasmic reticulum] | several | - | ACSBG2 | -
(No5) | 0.00023148 prot_O14975 [extracellular] + pmet_HMR_2985 [endoplasmic reticulum] → ATP [endoplasmic reticulum] + CoA [endoplasmic reticulum] + DPA [endoplasmic reticulum] | several | - | SLC27A2 | -
(No6) | 0.00023148 prot_P33121 [extracellular] + pmet_HMR_2985 [endoplasmic reticulum] → ATP [endoplasmic reticulum] + CoA [endoplasmic reticulum] + DPA [endoplasmic reticulum] | several | - | ACSL1 | -
(No7) | 0.00023148 prot_Q9UKU0 [extracellular] + pmet_HMR_2985 [endoplasmic reticulum] → ATP [endoplasmic reticulum] + CoA [endoplasmic reticulum] + DPA [endoplasmic reticulum] | several | - | ACSL6 | -
(No8) | 0.00023148 prot_Q9ULC5 [extracellular] + pmet_HMR_2985 [endoplasmic reticulum] → ATP [endoplasmic reticulum] + CoA [endoplasmic reticulum] + DPA [endoplasmic reticulum] | several | - | ACSL5 | -

Subsystem: Fatty acid activation (endoplasmic reticular)